Mannan Metabolism in an organism or community that the file does not name
Subsystem of SRR9220737.asm1 (Gibbons-Lab/2021_microbiome_course_data), a genome-scale metabolic model of an organism or community that the file does not name. It holds 7 reactions and 1 gene.
The model file names no subsystems; reactions are grouped by the subsystem or pathway that their identifiers have in BiGG, VMH, KEGG or MetaCyc, so a group may be only a fragment of its pathway.

reaction | equation | compartment | EC | gene rule | PMID
Hydrolysis of galactomannan | Galactomannan(n=4 repeat units mannose, alpha-1,4 man) + 3 H2O -> D-Galactose + 3 D-Mannose | cytosol | - | k141_22_114 | -
Hydrolysis of galactomannan | Galactomannan(n=6 repeat units mannose, alpha-1,4 man) + 5 H2O -> 2 D-Galactose + 4 D-Mannose | cytosol | - | k141_22_114 | -
Hydrolysis of glucomannan | Glucomannan (n=4 repeat units, glc beta-1,4 man) + 3 H2O -> D-Glucose + 3 D-Mannose | cytosol | - | k141_22_114 | -
Hydrolysis of glucomannan | Glucomannan (n=6 repeat units, glc beta-1,4 man) + 5 H2O -> 2 D-Glucose + 4 D-Mannose | cytosol | - | k141_22_114 | -
Mannase | H2O + Mannotetraose -> D-Mannose + Mannotriose (beta-1,4) | cytosol | - | k141_22_114 | -
Mannase | H2O + Mannotriose (beta-1,4) -> D-Mannose + Mannobiose (beta-1,4) | cytosol | - | k141_22_114 | -
Mannase | H2O + Mannobiose (beta-1,4) -> 2 D-Mannose | cytosol | - | k141_22_114 | -